Lysine biosynthesis - Chlamydia trachomatis L2b/Canada1
KEGG pathway ctlc00300
Organism: Chlamydia trachomatis L2b/Canada1 (Prokaryotes > Bacteria > Chlamydiota > Chlamydia)
Genes are placed on KEGG's reference pathway by orthology. The organism may not use every step.
Class: Metabolism > Amino acid metabolism

[Lysine biosynthesis, DAP aminotransferase pathway, aspartate => lysine (module M00527, partly present)]
1. L-Aspartate => 4-Phospho-L-aspartate. ATP + L-Aspartate <=> ADP + 4-Phospho-L-aspartate (R00480, EC 2.7.2.4). Catalysed by aspartate kinase: L2BCAN1_00377.
2. 4-Phospho-L-aspartate => L-Aspartate 4-semialdehyde. L-Aspartate 4-semialdehyde + Orthophosphate + NADP+ <=> 4-Phospho-L-aspartate + NADPH + H+ (R02291, EC 1.2.1.11). Catalysed by aspartate-semialdehyde dehydrogenase: L2BCAN1_00378.
3. L-Aspartate 4-semialdehyde => (2S,4S)-4-Hydroxy-2,3,4,5-tetrahydrodipicolinate. L-Aspartate 4-semialdehyde + Pyruvate <=> (2S,4S)-4-Hydroxy-2,3,4,5-tetrahydrodipicolinate + H2O (R10147, EC 4.3.3.7). Catalysed by 4-hydroxy-tetrahydrodipicolinate synthase: L2BCAN1_00376.
4. (2S,4S)-4-Hydroxy-2,3,4,5-tetrahydrodipicolinate => 2,3,4,5-Tetrahydrodipicolinate. 2,3,4,5-Tetrahydrodipicolinate + NAD+ + H2O <=> (2S,4S)-4-Hydroxy-2,3,4,5-tetrahydrodipicolinate + NADH + H+ (R04198, EC 1.17.1.8). Catalysed by 4-hydroxy-tetrahydrodipicolinate reductase: L2BCAN1_00379. Alternatively: 2,3,4,5-Tetrahydrodipicolinate + NADP+ + H2O <=> (2S,4S)-4-Hydroxy-2,3,4,5-tetrahydrodipicolinate + NADPH + H+ (R04199, EC 1.17.1.8). Catalysed by 4-hydroxy-tetrahydrodipicolinate reductase: L2BCAN1_00379.
5. 2,3,4,5-Tetrahydrodipicolinate <=> LL-2,6-Diaminoheptanedioate. LL-2,6-Diaminoheptanedioate + 2-Oxoglutarate <=> 2,3,4,5-Tetrahydrodipicolinate + L-Glutamate + H2O (R07613, EC 2.6.1.83). Catalysed by LL-diaminopimelate aminotransferase: L2BCAN1_00406.
6. LL-2,6-Diaminoheptanedioate <=> meso-2,6-Diaminoheptanedioate (R02735, EC 5.1.1.7). Catalysed by diaminopimelate epimerase: L2BCAN1_00449.
7. meso-2,6-Diaminoheptanedioate => L-Lysine. Reaction R00451. No gene is listed for this step.

[Further reactions]
* meso-2,6-Diaminoheptanedioate => UDP-N-acetylmuramoyl-L-alanyl-gamma-D-glutamyl-meso-2,6-diaminopimelate. ATP + UDP-N-acetylmuramoyl-L-alanyl-D-glutamate + meso-2,6-Diaminoheptanedioate <=> ADP + Orthophosphate + UDP-N-acetylmuramoyl-L-alanyl-gamma-D-glutamyl-meso-2,6-diaminopimelate (R02788, EC 6.3.2.13). Catalysed by UDP-N-acetylmuramoyl-L-alanyl-D-glutamate--2,6-diaminopimelate ligase: L2BCAN1_00276.
* UDP-N-acetylmuramoyl-L-alanyl-gamma-D-glutamyl-meso-2,6-diaminopimelate => UDP-N-acetylmuramoyl-L-alanyl-D-glutamyl-6-carboxy-L-lysyl-D-alanyl-D-alanine. ATP + UDP-N-acetylmuramoyl-L-alanyl-gamma-D-glutamyl-meso-2,6-diaminopimelate + D-Alanyl-D-alanine <=> ADP + Orthophosphate + UDP-N-acetylmuramoyl-L-alanyl-D-glutamyl-6-carboxy-L-lysyl-D-alanyl-D-alanine (R04617, EC 6.3.2.10). Catalysed by UDP-N-acetylmuramoyl-tripeptide--D-alanyl-D-alanine ligase: L2BCAN1_00806.
